Pathway: Metabolic pathways - Thermus aquaticus (part 3 of 6)
KEGG pathway taq01100
Organism: Thermus aquaticus (Prokaryotes > Bacteria > Deinococcota > Thermus)
Genes are placed on KEGG's reference pathway by orthology. The organism may not use every step.

[beta-Oxidation (module M00087, partly present)]
18. trans-Oct-2-enoyl-CoA <=> (S)-3-Hydroxyoctanoyl-CoA. Reaction R04746. No gene is listed for this step.
19. (S)-3-Hydroxyoctanoyl-CoA <=> 3-Oxooctanoyl-CoA. (S)-3-Hydroxyoctanoyl-CoA + NAD+ <=> 3-Oxooctanoyl-CoA + NADH + H+ (R04745, EC 1.1.1.35). Catalysed by 3-hydroxyacyl-CoA dehydrogenase: TO73_1062.
20. 3-Oxooctanoyl-CoA <=> Hexanoyl-CoA + Acetyl-CoA. Hexanoyl-CoA + Acetyl-CoA <=> CoA + 3-Oxooctanoyl-CoA (R04747, EC 2.3.1.16). Catalysed by acetyl-CoA acyltransferase: TO73_0831, TO73_1061.
21. Hexanoyl-CoA <=> trans-Hex-2-enoyl-CoA. Hexanoyl-CoA + FAD <=> trans-Hex-2-enoyl-CoA + FADH2 (R04751, EC 1.3.8.7). Catalysed by acyl-CoA dehydrogenase: TO73_0830, TO73_0904, TO73_1043.
22. trans-Hex-2-enoyl-CoA <=> (S)-Hydroxyhexanoyl-CoA. Reaction R04749. No gene is listed for this step.
23. (S)-Hydroxyhexanoyl-CoA <=> 3-Oxohexanoyl-CoA. (S)-Hydroxyhexanoyl-CoA + NAD+ <=> 3-Oxohexanoyl-CoA + NADH + H+ (R04748, EC 1.1.1.35). Catalysed by 3-hydroxyacyl-CoA dehydrogenase: TO73_1062.
24. 3-Oxohexanoyl-CoA <=> Butanoyl-CoA + Acetyl-CoA. Acetyl-CoA + Butanoyl-CoA <=> CoA + 3-Oxohexanoyl-CoA (R01177, EC 2.3.1.16, 2.3.1.9). Catalysed by acetyl-CoA C-acetyltransferase: TO73_1410; acetyl-CoA acyltransferase: TO73_0831, TO73_1061.
25. Butanoyl-CoA <=> Crotonoyl-CoA. Butanoyl-CoA + FAD <=> FADH2 + Crotonoyl-CoA (R01175, EC 1.3.8.7). Catalysed by acyl-CoA dehydrogenase: TO73_0830, TO73_0904, TO73_1043.
26. Crotonoyl-CoA <=> (S)-3-Hydroxybutanoyl-CoA. (S)-3-Hydroxybutanoyl-CoA <=> Crotonoyl-CoA + H2O (R03026, EC 4.2.1.150). Catalysed by short-chain-enoyl-CoA hydratase: TO73_0635.
27. (S)-3-Hydroxybutanoyl-CoA <=> Acetoacetyl-CoA. (S)-3-Hydroxybutanoyl-CoA + NAD+ <=> Acetoacetyl-CoA + NADH + H+ (R01975, EC 1.1.1.35). Catalysed by 3-hydroxyacyl-CoA dehydrogenase: TO73_1062.
28. Acetoacetyl-CoA <=> Acetyl-CoA. 2 Acetyl-CoA <=> CoA + Acetoacetyl-CoA (R00238, EC 2.3.1.16, 2.3.1.9). Catalysed by acetyl-CoA C-acetyltransferase: TO73_1410; acetyl-CoA acyltransferase: TO73_0831, TO73_1061.

[Reductive citrate cycle (Arnon-Buchanan cycle) (module M00173, partly present)]
1. Acetyl-CoA <=> Pyruvate. Reaction R01196 (TO73_2162, TO73_2163), as in the alternative to steps 1-3 of module M00307.
2. Pyruvate <=> Phosphoenolpyruvate. ATP + Pyruvate + Orthophosphate <=> AMP + Phosphoenolpyruvate + Diphosphate (R00206, EC 2.7.9.1). Catalysed by pyruvate, orthophosphate dikinase: TO73_2403.
3. Phosphoenolpyruvate <=> Oxaloacetate. Orthophosphate + Oxaloacetate <=> H2O + Phosphoenolpyruvate + CO2 (R00345, EC 4.1.1.31). Catalysed by phosphoenolpyruvate carboxylase: TO73_1126.
4. Oxaloacetate <=> (S)-Malate. Reaction R00342 (TO73_1768), as in step 10 of module M00009.
5. (S)-Malate <=> Fumarate. Reaction R01082 (TO73_1346), as in step 9 of module M00009.
6. Fumarate <=> Succinate. Reaction R02164 (TO73_1536, TO73_1535, TO73_1538, TO73_1537), as in step 8 of module M00009.
7. Succinate <=> Succinyl-CoA. Reaction R00405 (TO73_1368, TO73_1367), as in step 7 of module M00009.
8. Succinyl-CoA <=> 2-Oxoglutarate. Reaction R01197 (TO73_2162, TO73_2163), as in the alternative to steps 4-5 of module M00009.
9. 2-Oxoglutarate <=> Isocitrate. Reaction R00267 (TO73_1505), as in step 3 of module M00009.
10. Isocitrate <=> cis-Aconitate. Reaction R01900 (TO73_1591), as in step 2 of module M00009.
11. cis-Aconitate <=> Citrate. Reaction R01325 (TO73_1591), as in step 2 of module M00009.
12. Citrate <=> (3S)-Citryl-CoA. Reaction R01322. No gene is listed for this step.
13. (3S)-Citryl-CoA <=> Oxaloacetate + Acetyl-CoA. Reaction R00354. No gene is listed for this step.

[Cobalamin biosynthesis, anaerobic, uroporphyrinogen III => sirohydrochlorin => cobyrinate a,c-diamide (module M00924, partly present)]
1. Uroporphyrinogen III <=> Precorrin 2. 2 S-Adenosyl-L-methionine + Uroporphyrinogen III <=> 2 S-Adenosyl-L-homocysteine + Precorrin 2 (R03194, EC 2.1.1.107). Catalysed by uroporphyrin-III C-methyltransferase: TO73_0873, TO73_1007.
2. Precorrin 2 <=> Sirohydrochlorin. Precorrin 2 + NAD+ <=> Sirohydrochlorin + NADH + H+ (R03947, EC 1.3.1.76). Catalysed by precorrin-2 dehydrogenase: TO73_0876.
3. Sirohydrochlorin <=> Cobalt-sirohydrochlorin. Reaction R05807. No gene is listed for this step.
4. Cobalt-sirohydrochlorin <=> Cobalt-factor III. Cobalt-sirohydrochlorin + S-Adenosyl-L-methionine <=> Cobalt-factor III + S-Adenosyl-L-homocysteine (R05808, EC 2.1.1.151). Catalysed by precorrin-2/cobalt-factor-2 C20-methyltransferase: TO73_1013.
5. Cobalt-factor III <=> Cobalt-precorrin 4. S-Adenosyl-L-methionine + Cobalt-factor III + Reduced acceptor <=> S-Adenosyl-L-homocysteine + Cobalt-precorrin 4 + Acceptor (R11580, EC 2.1.1.272). Catalysed by precorrin-3B C17-methyltransferase / cobalt-factor III methyltransferase: TO73_1011.
6. Cobalt-precorrin 4 <=> Cobalt-precorrin 5A. Cobalt-precorrin 4 + S-Adenosyl-L-methionine <=> Cobalt-precorrin 5A + S-Adenosyl-L-homocysteine (R05810, EC 2.1.1.271). Catalysed by precorrin-4/cobalt-precorrin-4 C11-methyltransferase: TO73_1012.
7. Cobalt-precorrin 5A <=> Cobalt-precorrin 5B. Cobalt-precorrin 5A + H2O <=> Cobalt-precorrin 5B + Acetaldehyde (R07772, EC 3.7.1.12). Catalysed by cobalt-precorrin 5A hydrolase: TO73_1010.
8. Cobalt-precorrin 5B <=> Cobalt-precorrin 6. Cobalt-precorrin 5B + S-Adenosyl-L-methionine <=> Cobalt-precorrin 6 + S-Adenosyl-L-homocysteine (R07773, EC 2.1.1.195). Catalysed by cobalt-precorrin-5B (C1)-methyltransferase: TO73_1016.
9. Cobalt-precorrin 6 <=> Cobalt-dihydro-precorrin 6. Reaction R05812. No gene is listed for this step.
10. Cobalt-dihydro-precorrin 6 <=> Cobalt-precorrin 7. Cobalt-dihydro-precorrin 6 + S-Adenosyl-L-methionine <=> Cobalt-precorrin 7 + S-Adenosyl-L-homocysteine + CO2 (R07774, EC 2.1.1.196). Catalysed by precorrin-6B C5,15-methyltransferase / cobalt-precorrin-6B C5,C15-methyltransferase: TO73_1014.
11. Cobalt-precorrin 7 <=> Cobalt-precorrin 8. Cobalt-precorrin 7 + S-Adenosyl-L-methionine <=> Cobalt-precorrin 8 + S-Adenosyl-L-homocysteine (R07775, EC 2.1.1.289). Catalysed by precorrin-6B C5,15-methyltransferase / cobalt-precorrin-6B C5,C15-methyltransferase: TO73_1014.
12. Cobalt-precorrin 8 <=> Cobyrinate (R05814, EC 5.4.99.60). Catalysed by precorrin-8X/cobalt-precorrin-8 methylmutase: TO73_1015.
13. Cobyrinate <=> Cob(II)yrinate a,c diamide. Cobyrinate + 2 L-Glutamine + 2 ATP + 2 H2O <=> Cob(II)yrinate a,c diamide + 2 L-Glutamate + 2 ADP + 2 Orthophosphate (R05815, EC 6.3.5.11). Catalysed by cobyrinic acid a,c-diamide synthase: TO73_0871.

[Tetrahydrofolate biosynthesis, GTP => THF (module M00126, partly present)]
1. GTP <=> Formamidopyrimidine nucleoside triphosphate. GTP + H2O <=> Formamidopyrimidine nucleoside triphosphate (R00428, EC 3.5.4.16). Catalysed by GTP cyclohydrolase IA: TO73_2288.
2. Formamidopyrimidine nucleoside triphosphate <=> 2,5-Diaminopyrimidine nucleoside triphosphate. Formamidopyrimidine nucleoside triphosphate + H2O <=> 2,5-Diaminopyrimidine nucleoside triphosphate + Formate (R05046, EC 3.5.4.16). Catalysed by GTP cyclohydrolase IA: TO73_2288.
3. 2,5-Diaminopyrimidine nucleoside triphosphate <=> 2,5-Diamino-6-(5'-triphosphoryl-3',4'-trihydroxy-2'-oxopentyl)-amino-4-oxopyrimidine (R05048, EC 3.5.4.16). Catalysed by GTP cyclohydrolase IA: TO73_2288.
4. 2,5-Diamino-6-(5'-triphosphoryl-3',4'-trihydroxy-2'-oxopentyl)-amino-4-oxopyrimidine <=> 7,8-Dihydroneopterin 3'-triphosphate. 7,8-Dihydroneopterin 3'-triphosphate + H2O <=> 2,5-Diamino-6-(5'-triphosphoryl-3',4'-trihydroxy-2'-oxopentyl)-amino-4-oxopyrimidine (R04639, EC 3.5.4.16). Catalysed by GTP cyclohydrolase IA: TO73_2288.
5. 7,8-Dihydroneopterin 3'-triphosphate <=> Dihydroneopterin phosphate. Reaction R04638. No gene is listed for this step.
6. Dihydroneopterin phosphate <=> 7,8-Dihydroneopterin. Reaction R04621. No gene is listed for this step.
  Alternative to steps 5-6: 7,8-Dihydroneopterin 3'-triphosphate <=> 7,8-Dihydroneopterin. 7,8-Dihydroneopterin 3'-triphosphate + 3 H2O <=> 7,8-Dihydroneopterin + 3 Orthophosphate (R04620, EC 3.1.3.1). Catalysed by alkaline phosphatase: TO73_0950.
7. 7,8-Dihydroneopterin <=> 6-(Hydroxymethyl)-7,8-dihydropterin. 7,8-Dihydroneopterin <=> Glycolaldehyde + 6-(Hydroxymethyl)-7,8-dihydropterin (R03504, EC 4.1.2.25). Catalysed by 7,8-dihydroneopterin aldolase/epimerase/oxygenase: TO73_2173.
8. 6-(Hydroxymethyl)-7,8-dihydropterin <=> 6-Hydroxymethyl-7,8-dihydropterin diphosphate. ATP + 6-(Hydroxymethyl)-7,8-dihydropterin <=> AMP + 6-Hydroxymethyl-7,8-dihydropterin diphosphate (R03503, EC 2.7.6.3). Catalysed by 2-amino-4-hydroxy-6-hydroxymethyldihydropteridine diphosphokinase: TO73_0265.
9. From the product of step 7: 6-(Hydroxymethyl)-7,8-dihydropterin <=> Dihydropteroate. 6-(Hydroxymethyl)-7,8-dihydropterin + 4-Aminobenzoate <=> Dihydropteroate + H2O (R03066, EC 2.5.1.15). Catalysed by dihydropteroate synthase: TO73_2174.
10. From the product of step 8: 6-Hydroxymethyl-7,8-dihydropterin diphosphate <=> Dihydropteroate. 6-Hydroxymethyl-7,8-dihydropterin diphosphate + 4-Aminobenzoate <=> Diphosphate + Dihydropteroate (R03067, EC 2.5.1.15). Catalysed by dihydropteroate synthase: TO73_2174.
11. Dihydropteroate <=> Dihydrofolate. ATP + Dihydropteroate + L-Glutamate <=> ADP + Orthophosphate + Dihydrofolate (R02237, EC 6.3.2.12, 6.3.2.17). Catalysed by dihydrofolate synthase / folylpolyglutamate synthase: TO73_0594, TO73_2197.
12. Dihydrofolate <=> Tetrahydrofolate. Reaction R00936 or R00939. No gene is listed for this step.

[Histidine biosynthesis, PRPP => histidine (module M00026, partly present)]
1. 5-Phospho-alpha-D-ribose 1-diphosphate <=> 1-(5-Phospho-D-ribosyl)-ATP. 1-(5-Phospho-D-ribosyl)-ATP + Diphosphate <=> ATP + 5-Phospho-alpha-D-ribose 1-diphosphate (R01071, EC 2.4.2.17). Catalysed by ATP phosphoribosyltransferase: TO73_1991; ATP phosphoribosyltransferase regulatory subunit: TO73_1990.
2. 1-(5-Phospho-D-ribosyl)-ATP <=> Phosphoribosyl-AMP. 1-(5-Phospho-D-ribosyl)-ATP + H2O <=> Phosphoribosyl-AMP + Diphosphate (R04035, EC 3.6.1.31). Catalysed by phosphoribosyl-AMP cyclohydrolase / phosphoribosyl-ATP pyrophosphohydrolase: TO73_1522.
3. Phosphoribosyl-AMP <=> 5-(5-Phospho-D-ribosylaminoformimino)-1-(5-phosphoribosyl)-imidazole-4-carboxamide. Phosphoribosyl-AMP + H2O <=> 5-(5-Phospho-D-ribosylaminoformimino)-1-(5-phosphoribosyl)-imidazole-4-carboxamide (R04037, EC 3.5.4.19). Catalysed by phosphoribosyl-AMP cyclohydrolase / phosphoribosyl-ATP pyrophosphohydrolase: TO73_1522.
4. 5-(5-Phospho-D-ribosylaminoformimino)-1-(5-phosphoribosyl)-imidazole-4-carboxamide <=> N-(5'-Phospho-D-1'-ribulosylformimino)-5-amino-1-(5''-phospho-D-ribosyl)-4-imidazolecarboxamide. Reaction R04640. No gene is listed for this step.
5. N-(5'-Phospho-D-1'-ribulosylformimino)-5-amino-1-(5''-phospho-D-ribosyl)-4-imidazolecarboxamide <=> D-erythro-1-(Imidazol-4-yl)glycerol 3-phosphate. N-(5'-Phospho-D-1'-ribulosylformimino)-5-amino-1-(5''-phospho-D-ribosyl)-4-imidazolecarboxamide + L-Glutamine <=> D-erythro-1-(Imidazol-4-yl)glycerol 3-phosphate + 1-(5'-Phosphoribosyl)-5-amino-4-imidazolecarboxamide + L-Glutamate (R04558, EC 4.3.2.10). Catalysed by imidazole glycerol-phosphate synthase subunit HisF: TO73_1521; imidazole glycerol-phosphate synthase subunit HisH: TO73_1556.
6. D-erythro-1-(Imidazol-4-yl)glycerol 3-phosphate <=> 3-(Imidazol-4-yl)-2-oxopropyl phosphate. D-erythro-1-(Imidazol-4-yl)glycerol 3-phosphate <=> 3-(Imidazol-4-yl)-2-oxopropyl phosphate + H2O (R03457, EC 4.2.1.19). Catalysed by imidazoleglycerol-phosphate dehydratase: TO73_1557.
7. 3-(Imidazol-4-yl)-2-oxopropyl phosphate <=> L-Histidinol phosphate. L-Histidinol phosphate + 2-Oxoglutarate <=> 3-(Imidazol-4-yl)-2-oxopropyl phosphate + L-Glutamate (R03243, EC 2.6.1.9). Catalysed by histidinol-phosphate aminotransferase: TO73_0861, TO73_1558.
8. L-Histidinol phosphate <=> L-Histidinol. L-Histidinol phosphate + H2O <=> L-Histidinol + Orthophosphate (R03013, EC 3.1.3.15). Catalysed by histidinol-phosphatase (PHP family): TO73_0067.
9. L-Histidinol <=> L-Histidinal. L-Histidinol + NAD+ <=> L-Histidinal + NADH + H+ (R03012, EC 1.1.1.23). Catalysed by histidinol dehydrogenase: TO73_1622.
10. L-Histidinal <=> L-Histidine. L-Histidinal + H2O + NAD+ <=> L-Histidine + NADH + H+ (R01163, EC 1.1.1.23). Catalysed by histidinol dehydrogenase: TO73_1622.

[Heme biosynthesis, plants and bacteria, glutamate => heme (module M00121, partly present)]
1. L-Glutamate <=> L-Glutamyl-tRNA(Glu). tRNA(Glu) + L-Glutamate + ATP <=> L-Glutamyl-tRNA(Glu) + Diphosphate + AMP (R05578, EC 6.1.1.17). Catalysed by glutamyl-tRNA synthetase: TO73_0648.
2. L-Glutamyl-tRNA(Glu) <=> (S)-4-Amino-5-oxopentanoate. Reaction R04109 (TO73_0455), as in step 1 of module M00926.
3. (S)-4-Amino-5-oxopentanoate <=> 5-Aminolevulinate. Reaction R02272 (TO73_1094), as in step 2 of module M00926.
4. 5-Aminolevulinate <=> Porphobilinogen. Reaction R00036 (TO73_0493), as in step 3 of module M00926.
5. Porphobilinogen <=> Hydroxymethylbilane. Reaction R00084 (TO73_2199), as in step 4 of module M00926.
6. Hydroxymethylbilane <=> Uroporphyrinogen III. Reaction R03165 (TO73_0454, TO73_0877), as in step 5 of module M00926.
7. Uroporphyrinogen III <=> Coproporphyrinogen III. Reaction R03197 (TO73_1708), as in step 6 of module M00926.
8. Coproporphyrinogen III <=> Protoporphyrinogen IX. Reaction R03220 or R06895. No gene is listed for this step.
9. Protoporphyrinogen IX <=> Protoporphyrin. Protoporphyrinogen IX + 3 Oxygen <=> Protoporphyrin + 3 Hydrogen peroxide (R03222, EC 1.3.3.4). Catalysed by protoporphyrinogen/coproporphyrinogen III oxidase: TO73_1710.
10. Protoporphyrin <=> Heme. Protoporphyrin + Fe2+ <=> Heme + 2 H+ (R00310, EC 4.98.1.1). Catalysed by protoporphyrin/coproporphyrin ferrochelatase: TO73_1709.

[Riboflavin biosynthesis, plants and bacteria, GTP => riboflavin/FMN/FAD (module M00125, partly present)]
1. GTP <=> 2,5-Diamino-6-(5-phospho-D-ribosylamino)pyrimidin-4(3H)-one. GTP + 4 H2O <=> Formate + 2,5-Diamino-6-(5-phospho-D-ribosylamino)pyrimidin-4(3H)-one + 2 Orthophosphate (R00425, EC 3.5.4.25). Catalysed by 3,4-dihydroxy 2-butanone 4-phosphate synthase / GTP cyclohydrolase II: TO73_0695.
2. 2,5-Diamino-6-(5-phospho-D-ribosylamino)pyrimidin-4(3H)-one <=> 5-Amino-6-(5'-phosphoribosylamino)uracil. 2,5-Diamino-6-(5-phospho-D-ribosylamino)pyrimidin-4(3H)-one + H2O <=> 5-Amino-6-(5'-phosphoribosylamino)uracil + Ammonia (R03459, EC 3.5.4.26). Catalysed by diaminohydroxyphosphoribosylaminopyrimidine deaminase / 5-amino-6-(5-phosphoribosylamino)uracil reductase: TO73_0693.
3. 5-Amino-6-(5'-phosphoribosylamino)uracil <=> 5-Amino-6-(5'-phospho-D-ribitylamino)uracil. 5-Amino-6-(5'-phospho-D-ribitylamino)uracil + NADP+ <=> 5-Amino-6-(5'-phosphoribosylamino)uracil + NADPH + H+ (R03458, EC 1.1.1.193). Catalysed by diaminohydroxyphosphoribosylaminopyrimidine deaminase / 5-amino-6-(5-phosphoribosylamino)uracil reductase: TO73_0693.
4. 5-Amino-6-(5'-phospho-D-ribitylamino)uracil <=> 5-Amino-6-(1-D-ribitylamino)uracil. Reaction R07280. No gene is listed for this step.
5. New starting compound: D-Ribulose 5-phosphate <=> L-3,4-Dihydroxybutan-2-one 4-phosphate. D-Ribulose 5-phosphate <=> L-3,4-Dihydroxybutan-2-one 4-phosphate + Formate (R07281, EC 4.1.99.12). Catalysed by 3,4-dihydroxy 2-butanone 4-phosphate synthase / GTP cyclohydrolase II: TO73_0695.
6. 5-Amino-6-(1-D-ribitylamino)uracil + L-3,4-Dihydroxybutan-2-one 4-phosphate <=> 6,7-Dimethyl-8-(D-ribityl)lumazine. 5-Amino-6-(1-D-ribitylamino)uracil + L-3,4-Dihydroxybutan-2-one 4-phosphate <=> 6,7-Dimethyl-8-(D-ribityl)lumazine + 2 H2O + Orthophosphate (R04457, EC 2.5.1.78). Catalysed by 6,7-dimethyl-8-ribityllumazine synthase: TO73_0062.
7. 6,7-Dimethyl-8-(D-ribityl)lumazine <=> Riboflavin. 2 6,7-Dimethyl-8-(D-ribityl)lumazine <=> Riboflavin + 5-Amino-6-(1-D-ribitylamino)uracil (R00066, EC 2.5.1.9). Catalysed by riboflavin synthase: TO73_0694.
8. Riboflavin <=> FMN. ATP + Riboflavin <=> ADP + FMN (R00549, EC 2.7.1.26). Catalysed by riboflavin kinase / FMN adenylyltransferase: TO73_1775.
9. FMN <=> FAD. ATP + FMN <=> Diphosphate + FAD (R00161, EC 2.7.7.2). Catalysed by riboflavin kinase / FMN adenylyltransferase: TO73_1775.

[Leucine degradation, leucine => acetoacetate + acetyl-CoA (module M00036, partly present)]
1. L-Leucine <=> 4-Methyl-2-oxopentanoate. L-Leucine + 2-Oxoglutarate <=> 4-Methyl-2-oxopentanoate + L-Glutamate (R01090, EC 2.6.1.42). Catalysed by branched-chain amino acid aminotransferase: TO73_1995.
2. 4-Methyl-2-oxopentanoate + Enzyme N6-(lipoyl)lysine => [Dihydrolipoyllysine-residue (2-methylpropanoyl)transferase] S-(3-methylbutanoyl)dihydrolipoyllysine. 4-Methyl-2-oxopentanoate + Thiamin diphosphate <=> 3-Methyl-1-hydroxybutyl-ThPP + CO2 (R07601, EC 1.2.4.4). Catalysed by 2-oxoisovalerate dehydrogenase E1 component subunit alpha: TO73_0140; 2-oxoisovalerate dehydrogenase E1 component subunit beta: TO73_0139. Then: 3-Methyl-1-hydroxybutyl-ThPP + Enzyme N6-(lipoyl)lysine <=> [Dihydrolipoyllysine-residue (2-methylpropanoyl)transferase] S-(3-methylbutanoyl)dihydrolipoyllysine + Thiamin diphosphate (R07602, EC 1.2.4.4). Catalysed by 2-oxoisovalerate dehydrogenase E1 component subunit alpha: TO73_0140; 2-oxoisovalerate dehydrogenase E1 component subunit beta: TO73_0139.
3. [Dihydrolipoyllysine-residue (2-methylpropanoyl)transferase] S-(3-methylbutanoyl)dihydrolipoyllysine <=> 3-Methylbutanoyl-CoA + Enzyme N6-(dihydrolipoyl)lysine. 3-Methylbutanoyl-CoA + Enzyme N6-(dihydrolipoyl)lysine <=> CoA + [Dihydrolipoyllysine-residue (2-methylpropanoyl)transferase] S-(3-methylbutanoyl)dihydrolipoyllysine (R04097, EC 2.3.1.168). Catalysed by 2-oxoisovalerate dehydrogenase E2 component (dihydrolipoyl transacylase): TO73_0137.
4. Enzyme N6-(dihydrolipoyl)lysine <=> Enzyme N6-(lipoyl)lysine. Reaction R07618 (TO73_0136, TO73_0156), as in step 6 of module M00009.
5. From the product of step 3: 3-Methylbutanoyl-CoA <=> 3-Methylcrotonyl-CoA. 3-Methylbutanoyl-CoA + FAD <=> 3-Methylcrotonyl-CoA + FADH2 (R04095, EC 1.3.8.7). Catalysed by acyl-CoA dehydrogenase: TO73_0830, TO73_0904, TO73_1043.
6. 3-Methylcrotonyl-CoA <=> 3-Methylglutaconyl-CoA. ATP + 3-Methylcrotonyl-CoA + HCO3- <=> ADP + Orthophosphate + 3-Methylglutaconyl-CoA (R04138, EC 6.4.1.4). Catalysed by 3-methylcrotonyl-CoA carboxylase beta subunit: TO73_1816.
7. 3-Methylglutaconyl-CoA <=> (S)-3-Hydroxy-3-methylglutaryl-CoA. Reaction R02085. No gene is listed for this step.
8. (S)-3-Hydroxy-3-methylglutaryl-CoA <=> Acetoacetate. (S)-3-Hydroxy-3-methylglutaryl-CoA <=> Acetyl-CoA + Acetoacetate (R01360, EC 4.1.3.4). Catalysed by hydroxymethylglutaryl-CoA lyase: TO73_1817.

[Methionine biosynthesis, aspartate => homoserine => methionine (module M00017, partly present)]
1. L-Aspartate <=> 4-Phospho-L-aspartate. Reaction R00480 (TO73_1769), as in step 1 of module M00018.
2. 4-Phospho-L-aspartate <=> L-Aspartate 4-semialdehyde. Reaction R02291 (TO73_1359), as in step 2 of module M00018.
3. L-Aspartate 4-semialdehyde <=> L-Homoserine. Reaction R01773 (TO73_1847), as in step 3 of module M00018. Alternatively: Reaction R01775 (TO73_1847), as in step 3 of module M00018.
4. L-Homoserine <=> O-Succinyl-L-homoserine. Succinyl-CoA + L-Homoserine <=> CoA + O-Succinyl-L-homoserine (R01777, EC 2.3.1.46). Catalysed by homoserine O-acetyltransferase/O-succinyltransferase: TO73_1091.
5. O-Succinyl-L-homoserine <=> L-Cystathionine. Reaction R03260. No gene is listed for this step.
6. From the product of step 3: L-Homoserine <=> O-Phospho-L-homoserine. Reaction R01771 (TO73_0538), as in step 4 of module M00018.
7. O-Phospho-L-homoserine <=> L-Cystathionine. Reaction R13363. No gene is listed for this step.
8. L-Cystathionine <=> L-Homocysteine. L-Cystathionine + H2O <=> L-Homocysteine + Ammonia + Pyruvate (R01286, EC 4.4.1.13). Catalysed by cysteine-S-conjugate beta-lyase: TO73_2076.
9. L-Homocysteine <=> L-Methionine. 5-Methyltetrahydrofolate + L-Homocysteine <=> Tetrahydrofolate + L-Methionine (R00946, EC 2.1.1.13). Catalysed by 5-methyltetrahydrofolate--homocysteine methyltransferase: TO73_1134.

[Pimeloyl-ACP biosynthesis, BioC-BioH pathway, malonyl-ACP => pimeloyl-ACP (module M00572, partly present)]
1. Malonyl-[acyl-carrier protein] <=> Malonyl-[acp] methyl ester. Reaction R09543. No gene is listed for this step.
2. Malonyl-[acp] methyl ester <=> 3-Ketoglutaryl-[acp] methyl ester. Malonyl-[acp] methyl ester + Malonyl-[acyl-carrier protein] <=> 3-Ketoglutaryl-[acp] methyl ester + CO2 + Acyl-carrier protein (R10115, EC 2.3.1.179). Catalysed by 3-oxoacyl-[acyl-carrier-protein] synthase II: TO73_1551.
3. 3-Ketoglutaryl-[acp] methyl ester <=> 3-Hydroxyglutaryl-[acp] methyl ester. 3-Ketoglutaryl-[acp] methyl ester + NADPH + H+ <=> 3-Hydroxyglutaryl-[acp] methyl ester + NADP+ (R10116, EC 1.1.1.100). Catalysed by 3-oxoacyl-[acyl-carrier protein] reductase: TO73_0662, TO73_0971, TO73_1934.
4. 3-Hydroxyglutaryl-[acp] methyl ester <=> Enoylglutaryl-[acp] methyl ester. 3-Hydroxyglutaryl-[acp] methyl ester <=> Enoylglutaryl-[acp] methyl ester + H2O (R10117, EC 4.2.1.59). Catalysed by 3-hydroxyacyl-[acyl-carrier-protein] dehydratase: TO73_0321.
5. Enoylglutaryl-[acp] methyl ester <=> Glutaryl-[acp] methyl ester. Enoylglutaryl-[acp] methyl ester + NADPH + H+ <=> Glutaryl-[acp] methyl ester + NADP+ (R10118, EC 1.3.1.10). Catalysed by enoyl-[acyl-carrier protein] reductase I: TO73_2327.
6. Glutaryl-[acp] methyl ester <=> 3-Ketopimeloyl-[acp] methyl ester. Glutaryl-[acp] methyl ester + Malonyl-[acyl-carrier protein] <=> 3-Ketopimeloyl-[acp] methyl ester + CO2 + Acyl-carrier protein (R10119, EC 2.3.1.179). Catalysed by 3-oxoacyl-[acyl-carrier-protein] synthase II: TO73_1551.
7. 3-Ketopimeloyl-[acp] methyl ester <=> 3-Hydroxypimeloyl-[acp] methyl ester. 3-Ketopimeloyl-[acp] methyl ester + NADPH + H+ <=> 3-Hydroxypimeloyl-[acp] methyl ester + NADP+ (R10120, EC 1.1.1.100). Catalysed by 3-oxoacyl-[acyl-carrier protein] reductase: TO73_0662, TO73_0971, TO73_1934.
8. 3-Hydroxypimeloyl-[acp] methyl ester <=> Enoylpimeloyl-[acp] methyl ester. 3-Hydroxypimeloyl-[acp] methyl ester <=> Enoylpimeloyl-[acp] methyl ester + H2O (R10121, EC 4.2.1.59). Catalysed by 3-hydroxyacyl-[acyl-carrier-protein] dehydratase: TO73_0321.
9. Enoylpimeloyl-[acp] methyl ester <=> Pimeloyl-[acyl-carrier protein] methyl ester. Enoylpimeloyl-[acp] methyl ester + NADPH + H+ <=> Pimeloyl-[acyl-carrier protein] methyl ester + NADP+ (R10122, EC 1.3.1.10). Catalysed by enoyl-[acyl-carrier protein] reductase I: TO73_2327.
10. Pimeloyl-[acyl-carrier protein] methyl ester <=> Pimeloyl-[acyl-carrier protein]. Reaction R09725. No gene is listed for this step.

[Phenylacetate degradation, phenylaxetate => acetyl-CoA/succinyl-CoA (module M00878, partly present)]
1. Phenylacetic acid <=> Phenylacetyl-CoA. ATP + Phenylacetic acid + CoA <=> AMP + Diphosphate + Phenylacetyl-CoA (R02539, EC 6.2.1.30). Catalysed by phenylacetate-CoA ligase: TO73_0994.
2. Phenylacetyl-CoA <=> 2-(1,2-Epoxy-1,2-dihydrophenyl)acetyl-CoA. Phenylacetyl-CoA + Oxygen + NADPH + H+ <=> 2-(1,2-Epoxy-1,2-dihydrophenyl)acetyl-CoA + H2O + NADP+ (R09838, EC 1.14.13.149). Catalysed by ring-1,2-phenylacetyl-CoA epoxidase subunit PaaA: TO73_0987; ring-1,2-phenylacetyl-CoA epoxidase subunit PaaB: TO73_0988; ring-1,2-phenylacetyl-CoA epoxidase subunit PaaC: TO73_0989; ring-1,2-phenylacetyl-CoA epoxidase subunit PaaD: TO73_0990.
3. 2-(1,2-Epoxy-1,2-dihydrophenyl)acetyl-CoA <=> 2-Oxepin-2(3H)-ylideneacetyl-CoA (R09837, EC 5.3.3.18). Catalysed by 2-(1,2-epoxy-1,2-dihydrophenyl)acetyl-CoA isomerase: TO73_0153.
4. 2-Oxepin-2(3H)-ylideneacetyl-CoA <=> 3-Oxo-5,6-dehydrosuberyl-CoA semialdehyde. 2-Oxepin-2(3H)-ylideneacetyl-CoA + H2O <=> 3-Oxo-5,6-dehydrosuberyl-CoA semialdehyde (R09836, EC 3.3.2.12). Catalysed by oxepin-CoA hydrolase / 3-oxo-5,6-dehydrosuberyl-CoA semialdehyde dehydrogenase: TO73_0991.
5. 3-Oxo-5,6-dehydrosuberyl-CoA semialdehyde <=> 3-Oxo-5,6-dehydrosuberyl-CoA. 3-Oxo-5,6-dehydrosuberyl-CoA semialdehyde + NADP+ + H2O <=> 3-Oxo-5,6-dehydrosuberyl-CoA + NADPH + H+ (R09820, EC 1.2.1.91). Catalysed by oxepin-CoA hydrolase / 3-oxo-5,6-dehydrosuberyl-CoA semialdehyde dehydrogenase: TO73_0991.
6. 3-Oxo-5,6-dehydrosuberyl-CoA <=> 5-Carboxy-2-pentenoyl-CoA. 3-Oxo-5,6-dehydrosuberyl-CoA + CoA <=> 5-Carboxy-2-pentenoyl-CoA + Acetyl-CoA (R09839, EC 2.3.1.223). Catalysed by 2-(1,2-epoxy-1,2-dihydrophenyl)acetyl-CoA isomerase: TO73_0153.
7. 5-Carboxy-2-pentenoyl-CoA <=> (3S)-3-Hydroxyadipyl-CoA. Reaction R06942. No gene is listed for this step.
8. (3S)-3-Hydroxyadipyl-CoA <=> 3-Oxoadipyl-CoA. (3S)-3-Hydroxyadipyl-CoA + NAD+ <=> 3-Oxoadipyl-CoA + NADH + H+ (R06941, EC 1.1.1.157). Catalysed by 3-hydroxybutyryl-CoA dehydrogenase: TO73_1370.
9. 3-Oxoadipyl-CoA <=> Succinyl-CoA. Succinyl-CoA + Acetyl-CoA <=> CoA + 3-Oxoadipyl-CoA (R00829, EC 2.3.1.16). Catalysed by acetyl-CoA acyltransferase: TO73_0831, TO73_1061.

[Formaldehyde assimilation, serine pathway (module M00346, partly present)]
1. Glycine <=> L-Serine. Reaction R00945 (TO73_0437), as in step 1 of module M00140.
2. L-Serine <=> Hydroxypyruvate. L-Serine + Glyoxylate <=> Hydroxypyruvate + Glycine (R00588, EC 2.6.1.45). Catalysed by alanine-glyoxylate transaminase / serine-glyoxylate transaminase / serine-pyruvate transaminase: TO73_0239.
3. Hydroxypyruvate <=> D-Glycerate. D-Glycerate + NAD+ <=> Hydroxypyruvate + NADH + H+ (R01388, EC 1.1.1.26). Catalysed by glyoxylate reductase: TO73_1487.
4. D-Glycerate <=> 2-Phospho-D-glycerate. D-Glycerate + ATP <=> 2-Phospho-D-glycerate + ADP (R08572, EC 2.7.1.165). Catalysed by glycerate 2-kinase: TO73_1834.
5. 2-Phospho-D-glycerate <=> Phosphoenolpyruvate. Reaction R00658 (TO73_0003), as in step 9 of module M00001.
6. Phosphoenolpyruvate <=> Oxaloacetate. Reaction R00345 (TO73_1126), as in step 3 of module M00173.
7. Oxaloacetate <=> (S)-Malate. Reaction R00342 (TO73_1768), as in step 10 of module M00009.
8. (S)-Malate <=> L-Malyl-CoA. Reaction R01256. No gene is listed for this step.
9. L-Malyl-CoA <=> Glyoxylate. Reaction R00473. No gene is listed for this step.
10. Glyoxylate <=> Glycine. Reaction R00588 (TO73_0239), as in step 2 of module M00346.

[Cobalamin biosynthesis, aerobic, uroporphyrinogen III => precorrin 2 => cobyrinate a,c-diamide (module M00925, partly present)]
1. Uroporphyrinogen III <=> Precorrin 2. Reaction R03194 (TO73_0873, TO73_1007), as in step 1 of module M00924.
2. Precorrin 2 <=> Precorrin 3A. S-Adenosyl-L-methionine + Precorrin 2 <=> S-Adenosyl-L-homocysteine + Precorrin 3A + H+ (R03948, EC 2.1.1.130). Catalysed by precorrin-2/cobalt-factor-2 C20-methyltransferase: TO73_1013.
3. Precorrin 3A <=> Precorrin 3B. Reaction R05217. No gene is listed for this step.
4. Precorrin 3B <=> Precorrin 4. S-Adenosyl-L-methionine + Precorrin 3B <=> S-Adenosyl-L-homocysteine + Precorrin 4 (R05180, EC 2.1.1.131). Catalysed by precorrin-3B C17-methyltransferase / cobalt-factor III methyltransferase: TO73_1011.
5. Precorrin 4 <=> Precorrin 5. S-Adenosyl-L-methionine + Precorrin 4 <=> S-Adenosyl-L-homocysteine + Precorrin 5 (R05181, EC 2.1.1.133). Catalysed by precorrin-4/cobalt-precorrin-4 C11-methyltransferase: TO73_1012.
6. Precorrin 5 <=> Precorrin 6X. Reaction R05219. No gene is listed for this step.
7. Precorrin 6X <=> Precorrin 6Y. Reaction R05150. No gene is listed for this step.
8. Precorrin 6Y <=> Precorrin 8X. 2 S-Adenosyl-L-methionine + Precorrin 6Y <=> 2 S-Adenosyl-L-homocysteine + Precorrin 8X + CO2 (R05149, EC 2.1.1.132). Catalysed by precorrin-6B C5,15-methyltransferase / cobalt-precorrin-6B C5,C15-methyltransferase: TO73_1014.
9. Precorrin 8X <=> Hydrogenobyrinate (R05177, EC 5.4.99.61). Catalysed by precorrin-8X/cobalt-precorrin-8 methylmutase: TO73_1015.
10. Hydrogenobyrinate <=> Hydrogenobyrinate a,c diamide. Hydrogenobyrinate + 2 L-Glutamine + 2 ATP + 2 H2O <=> Hydrogenobyrinate a,c diamide + 2 Orthophosphate + 2 L-Glutamate + 2 ADP (R05224, EC 6.3.5.9). Catalysed by cobyrinic acid a,c-diamide synthase: TO73_0871.
11. Hydrogenobyrinate a,c diamide <=> Cob(II)yrinate a,c diamide. Reaction R05227. No gene is listed for this step.

[Thiamine biosynthesis, prokaryotes, AIR (+ DXP/glycine) => TMP/TPP (module M00895, partly present)]
1. Sulfur-carrier protein <=> Adenylyl-[sulfur-carrier protein]. Reaction R07459. No gene is listed for this step.
2. Adenylyl-[sulfur-carrier protein] <=> Thiocarboxy-[sulfur-carrier protein]. [Enzyme]-S-sulfanylcysteine + Adenylyl-[sulfur-carrier protein] + Reduced acceptor <=> AMP + Thiocarboxy-[sulfur-carrier protein] + [Enzyme]-cysteine + Acceptor (R07461, EC 2.8.1.4). Catalysed by tRNA uracil 4-sulfurtransferase: TO73_2185.
3. New starting compound: Glycine <=> Iminoglycine. Glycine + Oxygen <=> Iminoglycine + Hydrogen peroxide (R07463, EC 1.4.3.19). Catalysed by glycine oxidase: TO73_0887.
4. 1-Deoxy-D-xylulose 5-phosphate + Iminoglycine + Thiocarboxy-[sulfur-carrier protein] <=> 2-[(2R,5Z)-2-Carboxy-4-methylthiazol-5(2H)-ylidene]ethyl phosphate. 1-Deoxy-D-xylulose 5-phosphate + Iminoglycine + Thiocarboxy-[sulfur-carrier protein] <=> 2-[(2R,5Z)-2-Carboxy-4-methylthiazol-5(2H)-ylidene]ethyl phosphate + Sulfur-carrier protein + 2 H2O (R10247, EC 2.8.1.10). Catalysed by thiazole synthase: TO73_0886.
5. 2-[(2R,5Z)-2-Carboxy-4-methylthiazol-5(2H)-ylidene]ethyl phosphate <=> 2-(2-Carboxy-4-methylthiazol-5-yl)ethyl phosphate. Reaction R09977. No gene is listed for this step.
6. New starting compound: Aminoimidazole ribotide <=> 4-Amino-2-methyl-5-(phosphooxymethyl)pyrimidine. Aminoimidazole ribotide + S-Adenosyl-L-methionine <=> 4-Amino-2-methyl-5-(phosphooxymethyl)pyrimidine + 5'-Deoxyadenosine + L-Methionine + Formate + CO (R03472, EC 4.1.99.17). Catalysed by phosphomethylpyrimidine synthase: TO73_0888.
7. 4-Amino-2-methyl-5-(phosphooxymethyl)pyrimidine <=> 4-Amino-5-hydroxymethyl-2-methylpyrimidine diphosphate. ATP + 4-Amino-2-methyl-5-(phosphooxymethyl)pyrimidine <=> ADP + 4-Amino-5-hydroxymethyl-2-methylpyrimidine diphosphate (R04509, EC 2.7.4.7). Catalysed by hydroxymethylpyrimidine/phosphomethylpyrimidine kinase: TO73_0889.
8. 4-Amino-5-hydroxymethyl-2-methylpyrimidine diphosphate + 2-(2-Carboxy-4-methylthiazol-5-yl)ethyl phosphate <=> Thiamin monophosphate. 4-Amino-5-hydroxymethyl-2-methylpyrimidine diphosphate + 2-(2-Carboxy-4-methylthiazol-5-yl)ethyl phosphate <=> Thiamin monophosphate + Diphosphate + CO2 (R10712, EC 2.5.1.3). Catalysed by thiamine-phosphate pyrophosphorylase: TO73_0884.
9. Thiamin monophosphate <=> Thiamin diphosphate. ATP + Thiamin monophosphate <=> ADP + Thiamin diphosphate (R00617, EC 2.7.4.16). Catalysed by thiamine-monophosphate kinase: TO73_1562.

[Shikimate pathway, phosphoenolpyruvate + erythrose-4P => chorismate (module M00022, partly present)]
1. Phosphoenolpyruvate + D-Erythrose 4-phosphate <=> 2-Dehydro-3-deoxy-D-arabino-heptonate 7-phosphate. Phosphoenolpyruvate + D-Erythrose 4-phosphate + H2O <=> 2-Dehydro-3-deoxy-D-arabino-heptonate 7-phosphate + Orthophosphate (R01826, EC 2.5.1.54). Catalysed by 3-deoxy-7-phosphoheptulonate synthase: TO73_1470; 3-deoxy-7-phosphoheptulonate synthase / chorismate mutase: TO73_2053.
2. 2-Dehydro-3-deoxy-D-arabino-heptonate 7-phosphate <=> 3-Dehydroquinate. 2-Dehydro-3-deoxy-D-arabino-heptonate 7-phosphate <=> 3-Dehydroquinate + Orthophosphate (R03083, EC 4.2.3.4). Catalysed by 3-dehydroquinate synthase: TO73_0551.
